# Biosynthesis of secondary metabolites - Pseudoalteromonas translucida TAC125 (part 2 of 2)
KEGG pathway pha01110
Organism: Pseudoalteromonas translucida TAC125 (Prokaryotes > Bacteria > other Gammaproteobacteria > Pseudoalteromonas)
Projected from a reference pathway through KEGG orthologs, so not all of it need apply to this organism.

[Further reactions]
  Acetyl-CoA <=> Malonyl-CoA. ATP + Acetyl-CoA + HCO3- <=> ADP + Orthophosphate + Malonyl-CoA (R00742, EC 6.4.1.2). Catalysed by acetyl-CoA carboxylase, biotin carboxylase subunit: accC (PSHAa0266); acetyl-CoA carboxylase carboxyl transferase subunit alpha: accA (PSHAa2014); acetyl-CoA carboxylase carboxyl transferase subunit beta: accD (PSHAa2074); acetyl-CoA carboxylase biotin carboxyl carrier protein: accB (PSHAa0265).
  Acetate <=> Acetyl-CoA. ATP + Acetate + CoA <=> AMP + Diphosphate + Acetyl-CoA (R00235, EC 6.2.1.1). Catalysed by acetyl-CoA synthetase: acs (PSHAa0698).
  Propanoyl-CoA + Acetyl-CoA <=> 2-Methylacetoacetyl-CoA. Propanoyl-CoA + Acetyl-CoA <=> CoA + 2-Methylacetoacetyl-CoA (R00927, EC 2.3.1.16). Catalysed by acetyl-CoA acyltransferase: fadA, fadI.
  Acetaldehyde <=> Acetate. Acetaldehyde + NADP+ + H2O <=> Acetate + NADPH + H+ (R00711, EC 1.2.1.-). Catalysed by aldehyde dehydrogenase: aldB (PSHAb0219).
  Malonyl-CoA <=> Dodecanoyl-[acyl-carrier protein]. Malonyl-CoA + Acetyl-CoA <=> Dodecanoyl-[acyl-carrier protein] (R11671). Catalysed by 3-oxoacyl-[acyl-carrier protein] reductase: PSHAa0894, PSHAa1460, fabG (PSHAa1808), PSHAa2151, PSHAb0409; [acyl-carrier-protein] S-malonyltransferase: fabD.
  L-Aspartate <=> Oxaloacetate. L-Aspartate + 2-Oxoglutarate <=> Oxaloacetate + L-Glutamate (R00355, EC 2.6.1.1). Catalysed by aspartate aminotransferase: aspC.
  Oxaloacetate <=> Phosphoenolpyruvate. ATP + Oxaloacetate <=> ADP + Phosphoenolpyruvate + CO2 (R00341, EC 4.1.1.49). Catalysed by phosphoenolpyruvate carboxykinase (ATP): pck (PSHAa0228).
  Pyruvate <=> Phosphoenolpyruvate. ATP + Pyruvate + H2O <=> AMP + Phosphoenolpyruvate + Orthophosphate (R00199, EC 2.7.9.2). Catalysed by pyruvate, water dikinase: ppsA (PSHAb0557).
  Pyruvate <=> Phosphoenolpyruvate. ATP + Pyruvate <=> ADP + Phosphoenolpyruvate (R00200, EC 2.7.1.40). Catalysed by pyruvate kinase: pykA (PSHAa1406).
  Pyruvate <=> Acetyl-CoA. Pyruvate + CoA + NAD+ <=> Acetyl-CoA + CO2 + NADH + H+ (R00209, EC 1.2.1.104). Catalysed by pyruvate dehydrogenase E1 component: aceE (PSHAa0391); dihydrolipoyl dehydrogenase: lpd, PSHAa0758; pyruvate dehydrogenase E2 component (dihydrolipoyllysine-residue acetyltransferase): aceF (PSHAa0392).
  4-Coumarate <=> 4-Hydroxystyrene. 4-Coumarate <=> 4-Hydroxystyrene + CO2 (R02952, EC 4.1.1.102). Catalysed by flavin prenyltransferase: PSHAa2298.
  L-Tyrosine <=> 3-(4-Hydroxyphenyl)pyruvate. L-Tyrosine + 2-Oxoglutarate <=> 3-(4-Hydroxyphenyl)pyruvate + L-Glutamate (R00734, EC 2.6.1.1, 2.6.1.9). Catalysed by aspartate aminotransferase: aspC; histidinol-phosphate aminotransferase: hisC.
  Dimethylallyl diphosphate <=> tRNA containing 6-isopentenyladenosine. Dimethylallyl diphosphate + tRNA adenine <=> Diphosphate + tRNA containing 6-isopentenyladenosine (R01122, EC 2.5.1.75). Catalysed by tRNA dimethylallyltransferase: miaA (PSHAa0270).
  Dimethylallyl diphosphate <=> 1-Hydroxy-2-methyl-2-butenyl 4-diphosphate. Dimethylallyl diphosphate + 2 Oxidized ferredoxin + H2O <=> 1-Hydroxy-2-methyl-2-butenyl 4-diphosphate + 2 Reduced ferredoxin + 2 H+ (R08210, EC 1.17.7.4). Catalysed by 4-hydroxy-3-methylbut-2-en-1-yl diphosphate reductase: ispH.
  Menaquinone <=> Menaquinol. Menaquinone + H+ + NADH <=> Menaquinol + NAD+ (R02964, EC 1.6.5.2). Catalysed by NAD(P)H dehydrogenase (quinone): PSHAa1132.
  Phylloquinol <=> Phylloquinone. Phylloquinone + NADH + H+ <=> Phylloquinol + NAD+ (R03816, EC 1.6.5.2). Catalysed by NAD(P)H dehydrogenase (quinone): PSHAa1132.
  L-Valine <=> 3-Methyl-2-oxobutanoic acid. L-Valine + Pyruvate <=> 3-Methyl-2-oxobutanoic acid + L-Alanine (R01215, EC 2.6.1.66). Catalysed by valine--pyruvate aminotransferase: avtA (PSHAa1703); alanine-synthesizing transaminase: yfbQ (PSHAa1323).
  L-Valine <=> 3-Methyl-2-oxobutanoic acid. L-Valine + H2O + NAD+ <=> 3-Methyl-2-oxobutanoic acid + Ammonia + NADH + H+ (R01434, EC 1.4.1.9). Catalysed by leucine dehydrogenase: bcd (PSHAa1167).
  L-Isoleucine <=> (S)-3-Methyl-2-oxopentanoic acid. L-Isoleucine + NAD+ + H2O <=> (S)-3-Methyl-2-oxopentanoic acid + Ammonia + NADH + H+ (R02196, EC 1.4.1.9). Catalysed by leucine dehydrogenase: bcd.
  2-Oxoglutarate <=> Succinyl-CoA. 2-Oxoglutarate + CoA + NAD+ <=> Succinyl-CoA + CO2 + NADH + H+ (R08549, EC 1.2.1.105). Catalysed by 2-oxoglutarate dehydrogenase E1 component: sucA (PSHAa1647); dihydrolipoyl dehydrogenase: lpd, PSHAa0758; 2-oxoglutarate dehydrogenase E2 component (dihydrolipoamide succinyltransferase): sucB (PSHAa1646).
  L-Glutamate <=> 2-Oxoglutarate. 2 L-Glutamate + NADP+ <=> L-Glutamine + 2-Oxoglutarate + NADPH + H+ (R00114, EC 1.4.1.13). Catalysed by glutamate synthase (NADPH) large chain: gltB (PSHAb0127); glutamate synthase (NADPH) small chain: gltD (PSHAb0128).
  L-Glutamate <=> L-Glutamyl 5-phosphate. ATP + L-Glutamate <=> ADP + L-Glutamyl 5-phosphate (R00239, EC 2.7.2.11). Catalysed by glutamate 5-kinase: proB (PSHAa0279), proB (PSHAa0633).
  L-Glutamate <=> N-Acetyl-L-glutamate. Acetyl-CoA + L-Glutamate <=> CoA + N-Acetyl-L-glutamate (R00259, EC 2.3.1.1). Catalysed by argininosuccinate lyase / amino-acid N-acetyltransferase: argHA.
  N-Acetyl-L-glutamate <=> N-Acetyl-L-glutamate 5-phosphate. ATP + N-Acetyl-L-glutamate <=> ADP + N-Acetyl-L-glutamate 5-phosphate (R02649, EC 2.7.2.8). Catalysed by acetylglutamate kinase: argB (PSHAa2290).
  Uroporphyrinogen I <=> Coproporphyrinogen I. Uroporphyrinogen I <=> Coproporphyrinogen I + 4 CO2 (R04972, EC 4.1.1.37). Catalysed by uroporphyrinogen decarboxylase: hemE.
  Heme <=> Heme O. Heme + H2O + trans,trans-Farnesyl diphosphate <=> Heme O + Diphosphate (R07411, EC 2.5.1.141). Catalysed by heme o synthase: cyoE (PSHAa2227), PSHAa2865.
  Heme O <=> Heme A. Heme O + H2O + 2 Acceptor <=> Heme A + 2 Reduced acceptor (R07412, EC 1.17.99.9). Catalysed by heme a synthase: PSHAa2866.
  3-Phospho-D-glycerate <=> 3-Phospho-D-glyceroyl phosphate. ATP + 3-Phospho-D-glycerate <=> ADP + 3-Phospho-D-glyceroyl phosphate (R01512, EC 2.7.2.3). Catalysed by phosphoglycerate kinase: pgk (PSHAa0595).
  3-Phospho-D-glycerate <=> 3-Phosphonooxypyruvate. 3-Phospho-D-glycerate + NAD+ <=> 3-Phosphonooxypyruvate + NADH + H+ (R01513, EC 1.1.1.95). Catalysed by D-3-phosphoglycerate dehydrogenase / 2-oxoglutarate reductase: serA (PSHAa0666).
  L-Serine <=> Pyruvate. L-Serine <=> Pyruvate + Ammonia (R00220, EC 4.3.1.17, 4.3.1.19). Catalysed by L-serine dehydratase: sdaA (PSHAa1163); threonine dehydratase: ilvA (PSHAa2768).
  L-Serine <=> O-Phospho-L-serine. O-Phospho-L-serine + H2O <=> L-Serine + Orthophosphate (R00582, EC 3.1.3.3). Catalysed by phosphoserine phosphatase: serB (PSHAa0661).
  O-Phospho-L-serine <=> 3-Phosphonooxypyruvate. O-Phospho-L-serine + 2-Oxoglutarate <=> 3-Phosphonooxypyruvate + L-Glutamate (R04173, EC 2.6.1.52). Catalysed by phosphoserine aminotransferase: serC (PSHAa1422).
  L-Cystathionine <=> L-Homocysteine. L-Cystathionine + H2O <=> L-Homocysteine + Ammonia + Pyruvate (R01286, EC 4.4.1.13). Catalysed by cysteine-S-conjugate beta-lyase: metC (PSHAa1925).
  L-Homocysteine <=> L-Methionine. 5-Methyltetrahydrofolate + L-Homocysteine <=> Tetrahydrofolate + L-Methionine (R00946, EC 2.1.1.13). Catalysed by 5-methyltetrahydrofolate--homocysteine methyltransferase: PSHAa2222, PSHAa2223.
  2-(2'-Methylthio)ethylmalic acid <=> 3-(2'-Methylthio)ethylmalic acid (R08620, EC 4.2.1.170). Catalysed by 3-isopropylmalate/(R)-2-methylmalate dehydratase large subunit: leuC.
  2-Oxo-5-methylthiopentanoic acid <=> Homomethionine. 2-Oxo-5-methylthiopentanoic acid + L-Amino acid <=> Homomethionine + 2-Oxo acid (R08622, EC 2.6.1.-). Catalysed by branched-chain amino acid aminotransferase: ilvE.
  L-Homocysteine <=> L-Methionine. 5-Methyltetrahydropteroyltri-L-glutamate + L-Homocysteine <=> Tetrahydropteroyltri-L-glutamate + L-Methionine (R04405, EC 2.1.1.14). Catalysed by 5-methyltetrahydropteroyltriglutamate--homocysteine methyltransferase: metE (PSHAa1470).
  2-Phospho-D-glycerate <=> Phosphoenolpyruvate. 2-Phospho-D-glycerate <=> Phosphoenolpyruvate + H2O (R00658, EC 4.2.1.11). Catalysed by enolase 1/2/3: eno (PSHAa0742).
  2-Phospho-D-glycerate <=> 3-Phospho-D-glycerate (R01518, EC 5.4.2.12). Catalysed by 2,3-bisphosphoglycerate-independent phosphoglycerate mutase: gpmM (PSHAa0366).
  Ammonia <=> L-Glutamine. L-Glutamine + H2O <=> L-Glutamate + Ammonia (R00256, EC 3.5.1.2, 6.3.5.5). Catalysed by glutaminase: PSHAa2335; carbamoyl-phosphate synthase large subunit: carB; carbamoyl-phosphate synthase small subunit: carA.
  L-Proline <=> (S)-1-Pyrroline-5-carboxylate. L-Proline + NAD+ <=> (S)-1-Pyrroline-5-carboxylate + NADH + H+ (R01248, EC 1.5.1.2). Catalysed by pyrroline-5-carboxylate reductase: proC (PSHAa2605).
  L-Proline <=> (S)-1-Pyrroline-5-carboxylate. L-Proline + NADP+ <=> (S)-1-Pyrroline-5-carboxylate + NADPH + H+ (R01251, EC 1.5.1.2). Catalysed by pyrroline-5-carboxylate reductase: proC.
  L-Proline <=> (S)-1-Pyrroline-5-carboxylate. L-Proline + Quinone <=> (S)-1-Pyrroline-5-carboxylate + Hydroquinone (R01253, EC 1.5.5.2). Catalysed by RHH-type transcriptional regulator, proline utilization regulon repressor / proline dehydrogenase / delta 1-pyrroline-5-carboxylate dehydrogenase: putA (PSHAa2264).
  ATP + Glycerol <=> ADP + sn-Glycerol 3-phosphate (R00847, EC 2.7.1.30). Catalysed by glycerol kinase: glpK (PSHAa0190), glpK (PSHAb0551).
  CDP-diacylglycerol <=> Phosphatidylserine. CDP-diacylglycerol + L-Serine <=> CMP + Phosphatidylserine (R01800, EC 2.7.8.8). Catalysed by CDP-diacylglycerol---serine O-phosphatidyltransferase: PSHAa1719.
  Phosphatidylserine <=> Phosphatidylethanolamine. Phosphatidylserine <=> Phosphatidylethanolamine + CO2 (R02055, EC 4.1.1.65). Catalysed by phosphatidylserine decarboxylase: psd (PSHAa0486).
  Phosphatidate <=> CDP-diacylglycerol. CTP + Phosphatidate <=> Diphosphate + CDP-diacylglycerol (R01799, EC 2.7.7.41). Catalysed by phosphatidate cytidylyltransferase: cdsA (PSHAa2031).
  Phosphatidate <=> 1-Acyl-sn-glycerol 3-phosphate. Phosphatidate + CoA <=> 1-Acyl-sn-glycerol 3-phosphate + Acyl-CoA (R02241, EC 2.3.1.51). Catalysed by 1-acyl-sn-glycerol-3-phosphate acyltransferase: plsC (PSHAa2584).
  1,2-Diacyl-sn-glycerol <=> Phosphatidate. ATP + 1,2-Diacyl-sn-glycerol <=> ADP + Phosphatidate (R02240, EC 2.7.1.107). Catalysed by diacylglycerol kinase (ATP): dgkA (PSHAa2773), dgkA (PSHAa2786).
  Phosphatidylcholine <=> (9Z,12Z,15Z)-Octadecatrienoic acid. Phosphatidylcholine + H2O <=> 1-Acyl-sn-glycero-3-phosphocholine + (9Z,12Z,15Z)-Octadecatrienoic acid (R07859, EC 3.1.1.4). Catalysed by phospholipase A1/A2: pldA (PSHAa0175).
  Phosphatidylcholine <=> (9Z,12Z,15Z)-Octadecatrienoic acid. Phosphatidylcholine + H2O <=> 2-Acyl-sn-glycero-3-phosphocholine + (9Z,12Z,15Z)-Octadecatrienoic acid (R07860, EC 3.1.1.32). Catalysed by phospholipase A1/A2: pldA.
  ADP <=> ATP. ATP + NDP <=> ADP + Nucleoside triphosphate (R00331, EC 2.7.4.6). Catalysed by nucleoside-diphosphate kinase: ndk (PSHAb0142).
  L-Glutamate 5-semialdehyde <=> L-Glutamyl 5-phosphate. L-Glutamate 5-semialdehyde + Orthophosphate + NADP+ <=> L-Glutamyl 5-phosphate + NADPH + H+ (R03313, EC 1.2.1.41). Catalysed by glutamate-5-semialdehyde dehydrogenase: proA (PSHAa0280).
  N-Acetyl-L-glutamate 5-semialdehyde <=> N-Acetyl-L-glutamate 5-phosphate. N-Acetyl-L-glutamate 5-semialdehyde + Orthophosphate + NADP+ <=> N-Acetyl-L-glutamate 5-phosphate + NADPH + H+ (R03443, EC 1.2.1.38). Catalysed by N-acetyl-gamma-glutamyl-phosphate reductase: argC (PSHAa2291).
  S-Adenosylmethioninamine + Putrescine <=> Spermidine. S-Adenosylmethioninamine + Putrescine <=> 5'-Methylthioadenosine + Spermidine (R01920, EC 2.5.1.16). Catalysed by spermidine synthase: PSHAa0040, conserved protein of unknown function (PSHAa0173), speE (PSHAa2847), PSHAb0034.
  L-Ornithine <=> L-Proline. L-Ornithine <=> L-Proline + Ammonia (R00671, EC 4.3.1.12). Catalysed by ornithine cyclodeaminase: PSHAb0543.
  sn-Glycerol 3-phosphate <=> Glycerone phosphate. sn-Glycerol 3-phosphate + NAD+ <=> Glycerone phosphate + NADH + H+ (R00842, EC 1.1.1.94). Catalysed by glycerol-3-phosphate dehydrogenase (NAD(P)+): gpsA (PSHAa0370).
  sn-Glycerol 3-phosphate <=> Glycerone phosphate. sn-Glycerol 3-phosphate + NADP+ <=> Glycerone phosphate + NADPH + H+ (R00844, EC 1.1.1.94). Catalysed by glycerol-3-phosphate dehydrogenase (NAD(P)+): gpsA.
  sn-Glycerol 3-phosphate <=> Glycerone phosphate. sn-Glycerol 3-phosphate + FAD <=> Glycerone phosphate + FADH2 (R00848, EC 1.1.5.3). Catalysed by glycerol-3-phosphate dehydrogenase: glpD (PSHAa0189), glpD (PSHAb0547).
  sn-Glycerol 3-phosphate <=> 1-Acyl-sn-glycerol 3-phosphate. sn-Glycerol 3-phosphate + Acyl-CoA <=> 1-Acyl-sn-glycerol 3-phosphate + CoA (R00851, EC 2.3.1.15). Catalysed by glycerol-3-phosphate O-acyltransferase: plsB (PSHAa0142).
  sn-Glycerol 3-phosphate <=> 1-Acyl-sn-glycerol 3-phosphate. Acyl phosphate + sn-Glycerol 3-phosphate <=> 1-Acyl-sn-glycerol 3-phosphate + Orthophosphate (R12241, EC 2.3.1.275). Catalysed by acyl phosphate:glycerol-3-phosphate acyltransferase: PSHAa2303.
  D-Ribulose 5-phosphate <=> D-Xylulose 5-phosphate (R01529, EC 5.1.3.1). Catalysed by ribulose-phosphate 3-epimerase: rpe (PSHAa2710).
  2-Polyprenyl-6-methoxyphenol <=> 2-Polyprenyl-6-methoxy-1,4-benzoquinone. 2-Polyprenyl-6-methoxyphenol + Oxygen <=> 2-Polyprenyl-6-methoxy-1,4-benzoquinone + H2O (R08773, EC 1.14.13.-). Catalysed by 2-octaprenyl-6-methoxyphenol hydroxylase: ubiH.
  2-Polyprenyl-6-methoxy-1,4-benzoquinone <=> 2-Polyprenyl-3-methyl-6-methoxy-1,4-benzoquinone. 2-Polyprenyl-6-methoxy-1,4-benzoquinone + S-Adenosyl-L-methionine <=> 2-Polyprenyl-3-methyl-6-methoxy-1,4-benzoquinone + S-Adenosyl-L-homocysteine (R08774). Catalysed by demethylmenaquinone methyltransferase / 2-methoxy-6-polyprenyl-1,4-benzoquinol methylase: ubiE.
  2-Polyprenyl-3-methyl-6-methoxy-1,4-benzoquinone <=> 2-Polyprenyl-3-methyl-5-hydroxy-6-methoxy-1,4-benzoquinone. 2-Polyprenyl-3-methyl-6-methoxy-1,4-benzoquinone + Reduced acceptor + Oxygen <=> 2-Polyprenyl-3-methyl-5-hydroxy-6-methoxy-1,4-benzoquinone + Acceptor + H2O (R08775, EC 1.14.13.-). Catalysed by 3-demethoxyubiquinol 3-hydroxylase: ubiF.
  D-Fructose 1,6-bisphosphate <=> Glycerone phosphate + D-Glyceraldehyde 3-phosphate (R01068, EC 4.1.2.13). Catalysed by fructose-bisphosphate aldolase, class I: PSHAb0548; fructose-bisphosphate aldolase, class II: fbaA (PSHAa0596), fbaA (PSHAa1093), fbaA (PSHAa1743).
  D-Glyceraldehyde 3-phosphate <=> Glycerone phosphate (R01015, EC 5.3.1.1). Catalysed by triosephosphate isomerase (TIM): tpiA (PSHAa0873).
  D-Glyceraldehyde 3-phosphate <=> 3-Phospho-D-glyceroyl phosphate. D-Glyceraldehyde 3-phosphate + Orthophosphate + NAD+ <=> 3-Phospho-D-glyceroyl phosphate + NADH + H+ (R01061, EC 1.2.1.12). Catalysed by glyceraldehyde 3-phosphate dehydrogenase (phosphorylating): epd (PSHAa1368), gapA (PSHAa1900).
  D-Glyceraldehyde 3-phosphate + D-Fructose 6-phosphate <=> D-Erythrose 4-phosphate + D-Xylulose 5-phosphate. D-Fructose 6-phosphate + D-Glyceraldehyde 3-phosphate <=> D-Erythrose 4-phosphate + D-Xylulose 5-phosphate (R01067, EC 2.2.1.1). Catalysed by transketolase: tktA (PSHAa0671).
  D-Glyceraldehyde 3-phosphate + Sedoheptulose 7-phosphate <=> D-Xylulose 5-phosphate + D-Ribose 5-phosphate. Sedoheptulose 7-phosphate + D-Glyceraldehyde 3-phosphate <=> D-Ribose 5-phosphate + D-Xylulose 5-phosphate (R01641, EC 2.2.1.1). Catalysed by transketolase: tktA.
  D-Ribose 5-phosphate <=> 5-Phospho-alpha-D-ribose 1-diphosphate. ATP + D-Ribose 5-phosphate <=> AMP + 5-Phospho-alpha-D-ribose 1-diphosphate (R01049, EC 2.7.6.1). Catalysed by ribose-phosphate pyrophosphokinase: prs (PSHAa1054).
  D-Ribose 5-phosphate <=> D-Ribulose 5-phosphate (R01056, EC 5.3.1.6). Catalysed by ribose 5-phosphate isomerase A: rpiA (PSHAa0667).
  D-Glyceraldehyde 3-phosphate + Sedoheptulose 7-phosphate <=> D-Erythrose 4-phosphate + D-Fructose 6-phosphate. Sedoheptulose 7-phosphate + D-Glyceraldehyde 3-phosphate <=> D-Erythrose 4-phosphate + D-Fructose 6-phosphate (R08575, EC 2.2.1.2). Catalysed by transaldolase: talB (PSHAa2559).
  D-Fructose 6-phosphate <=> D-Fructose 1,6-bisphosphate. D-Fructose 1,6-bisphosphate + H2O <=> D-Fructose 6-phosphate + Orthophosphate (R00762, EC 3.1.3.11). Catalysed by fructose-1,6-bisphosphatase I: fbp (PSHAa0463), PSHAa1742, PSHAb0549.
  2-Oxoadipate <=> Glutaryl-CoA. 2-Oxoadipate + CoA + NAD+ <=> Glutaryl-CoA + CO2 + NADH + H+ (R01933, EC 1.2.1.-). Catalysed by dihydrolipoyl dehydrogenase: lpd, PSHAa0758; 2-oxoglutarate dehydrogenase E2 component (dihydrolipoamide succinyltransferase): sucB.
  Indole <=> L-Tryptophan. L-Serine + Indole <=> L-Tryptophan + H2O (R00674, EC 4.2.1.20). Catalysed by tryptophan synthase alpha chain: trpA; tryptophan synthase beta chain: trpB.
  S-Adenosyl-L-methionine <=> S-Adenosylmethioninamine. S-Adenosyl-L-methionine + H+ <=> S-Adenosylmethioninamine + CO2 (R00178, EC 4.1.1.50). Catalysed by S-adenosylmethionine decarboxylase: speD (PSHAa0199).
  L-Arginine <=> Agmatine. L-Arginine <=> Agmatine + CO2 (R00566, EC 4.1.1.19). Catalysed by arginine decarboxylase: speA (PSHAa1075), PSHAa1094, speA (PSHAa2846).
  Agmatine <=> Putrescine. Agmatine + H2O <=> Putrescine + Urea (R01157, EC 3.5.3.11). Catalysed by agmatinase: speB (PSHAa1076), PSHAb0317.
  Prephenate <=> 3-(4-Hydroxyphenyl)pyruvate. Prephenate + NAD+ <=> 3-(4-Hydroxyphenyl)pyruvate + CO2 + NADH + H+ (R01728, EC 1.3.1.12). Catalysed by chorismate mutase / prephenate dehydrogenase: tyrA.
  Isocitrate <=> 2-Oxoglutarate. Isocitrate + NAD+ <=> 2-Oxoglutarate + CO2 + NADH + H+ (R00709, EC 1.1.1.41). Catalysed by isocitrate dehydrogenase (NAD+): PSHAb0465.
  Isocitrate <=> Oxalosuccinate. Isocitrate + NADP+ <=> Oxalosuccinate + NADPH + H+ (R01899, EC 1.1.1.42). Catalysed by isocitrate dehydrogenase: icd (PSHAa1303), PSHAa1727.
  Oxalosuccinate <=> 2-Oxoglutarate. Oxalosuccinate <=> 2-Oxoglutarate + CO2 (R00268, EC 1.1.1.42). Catalysed by isocitrate dehydrogenase: icd, PSHAa1727.
  (S)-Malate <=> Fumarate. (S)-Malate <=> Fumarate + H2O (R01082, EC 4.2.1.2). Catalysed by fumarate hydratase, class I: fumB (PSHAa1166); fumarate hydratase, class II: fumC (PSHAa0048).
  D-Glucose 1-phosphate <=> alpha-D-Glucose 6-phosphate (R00959, EC 5.4.2.2). Catalysed by phosphoglucomutase: pgm (PSHAa1634).
  alpha-D-Glucose 6-phosphate <=> beta-D-Glucose 6-phosphate (R02739, EC 5.1.3.15, 5.3.1.9). Catalysed by glucose-6-phosphate 1-epimerase: PSHAa2966; glucose-6-phosphate isomerase: pgi (PSHAa1139).
  beta-D-Glucose 6-phosphate <=> D-Glucono-1,5-lactone 6-phosphate. beta-D-Glucose 6-phosphate + NADP+ <=> D-Glucono-1,5-lactone 6-phosphate + NADPH + H+ (R02736, EC 1.1.1.363, 1.1.1.49). Catalysed by glucose-6-phosphate 1-dehydrogenase: zwf (PSHAa1140).
  D-Glucono-1,5-lactone 6-phosphate <=> 6-Phospho-D-gluconate. D-Glucono-1,5-lactone 6-phosphate + H2O <=> 6-Phospho-D-gluconate (R02035, EC 3.1.1.31). Catalysed by 6-phosphogluconolactonase: agaI (PSHAa1141).
  6-Phospho-D-gluconate <=> D-Ribulose 5-phosphate. 6-Phospho-D-gluconate + NADP+ <=> D-Ribulose 5-phosphate + CO2 + NADPH + H+ (R01528, EC 1.1.1.44). Catalysed by 6-phosphogluconate dehydrogenase: PSHAa1407.
  6-Phospho-D-gluconate <=> D-Ribulose 5-phosphate. 6-Phospho-D-gluconate + NAD+ <=> D-Ribulose 5-phosphate + CO2 + NADH + H+ (R10221, EC 1.1.1.343). Catalysed by 6-phosphogluconate dehydrogenase: PSHAa1407.
  beta-D-Glucose 6-phosphate <=> D-Glucono-1,5-lactone 6-phosphate. beta-D-Glucose 6-phosphate + NAD+ <=> D-Glucono-1,5-lactone 6-phosphate + NADH + H+ (R10907, EC 1.1.1.363). Catalysed by glucose-6-phosphate 1-dehydrogenase: zwf.
  alpha-D-Glucose 6-phosphate <=> beta-D-Fructose 6-phosphate (R02740, EC 5.3.1.9). Catalysed by glucose-6-phosphate isomerase: pgi.
  alpha-D-Glucose 6-phosphate <=> D-Fructose 6-phosphate (R13199, EC 5.3.1.9). Catalysed by glucose-6-phosphate isomerase: pgi.
  D-Glucose 1-phosphate <=> D-Glucose 6-phosphate (R08639, EC 5.4.2.2). Catalysed by phosphoglucomutase: pgm.
  D-Glucose 6-phosphate <=> D-Glucose. ATP + D-Glucose <=> ADP + D-Glucose 6-phosphate (R00299, EC 2.7.1.2). Catalysed by glucokinase: PSHAa1364.
  D-Gluconic acid <=> 6-Phospho-D-gluconate. ATP + D-Gluconic acid <=> ADP + 6-Phospho-D-gluconate (R01737, EC 2.7.1.12). Catalysed by gluconokinase: idnK (PSHAb0480).
  D-Glucose 6-phosphate <=> D-Fructose 6-phosphate (R00771, EC 5.3.1.9). Catalysed by glucose-6-phosphate isomerase: pgi.
  1D-myo-Inositol 3-phosphate <=> myo-Inositol. 1D-myo-Inositol 3-phosphate + H2O <=> myo-Inositol + Orthophosphate (R01187, EC 3.1.3.25). Catalysed by myo-inositol-1(or 4)-monophosphatase: suhB (PSHAa0323).
  Starch <=> Maltose + Dextrin. Starch <=> Dextrin + Maltose (R02112, EC 3.2.1.1). Catalysed by alpha-amylase: PSHAa1357.
  Maltodextrin <=> Maltose. Maltodextrin + H2O <=> Maltose (R11262, EC 3.2.1.1). Catalysed by alpha-amylase: PSHAa1357.
  L-Homoserine <=> O-Succinyl-L-homoserine. Succinyl-CoA + L-Homoserine <=> CoA + O-Succinyl-L-homoserine (R01777, EC 2.3.1.46). Catalysed by homoserine O-acetyltransferase/O-succinyltransferase: metX (PSHAa2945); homoserine O-succinyltransferase/O-acetyltransferase: metA (PSHAa2224).
  O-Succinyl-L-homoserine <=> Succinate + L-Cystathionine. O-Succinyl-L-homoserine + L-Cysteine <=> L-Cystathionine + Succinate (R03260, EC 2.5.1.48). Catalysed by cystathionine gamma-synthase: metB (PSHAa2723).
  Succinate <=> Succinyl-CoA. ATP + Succinate + CoA <=> ADP + Orthophosphate + Succinyl-CoA (R00405, EC 6.2.1.5). Catalysed by succinyl-CoA synthetase alpha subunit: sucD (PSHAa1644); succinyl-CoA synthetase beta subunit: sucC (PSHAa1645).
  Succinate <=> Fumarate. Quinone + Succinate <=> Hydroquinone + Fumarate (R02164, EC 1.3.5.1). Catalysed by succinate dehydrogenase flavoprotein subunit: sdhA (PSHAa1649); succinate dehydrogenase iron-sulfur subunit: sdhB (PSHAa1648); succinate dehydrogenase cytochrome b subunit: sdhC (PSHAa1651); succinate dehydrogenase membrane anchor subunit: sdhD (PSHAa1650).
  Succinate <=> Succinyl-CoA. Succinyl-CoA + Acetate <=> Acetyl-CoA + Succinate (R10343, EC 2.8.3.18). Catalysed by succinyl-CoA:acetate CoA-transferase: ygfH (PSHAa2002).
  L-Threonine <=> Glycine. L-Threonine <=> Glycine + Acetaldehyde (R00751, EC 4.1.2.48). Catalysed by threonine aldolase: ltaE (PSHAb0295).
  L-Threonine <=> 2-Oxobutanoate. L-Threonine <=> 2-Oxobutanoate + Ammonia (R00996, EC 4.3.1.19). Catalysed by threonine dehydratase: ilvA.
  Penicillin <=> 6-Aminopenicillanate. Penicillin + H2O <=> Carboxylate + 6-Aminopenicillanate (R02170, EC 3.5.1.11). Catalysed by penicillin G amidase: PSHAa0079.
  Fe-coproporphyrin III <=> Coproporphyrin III. Fe-coproporphyrin III + 2 H+ <=> Coproporphyrin III + Fe2+ (R11329, EC 4.99.1.9). Catalysed by protoporphyrin/coproporphyrin ferrochelatase: hemH.
  Aminofructose 6-phosphate <=> Iminoerythrose 4-phosphate. Aminofructose 6-phosphate + D-Ribose 5-phosphate <=> Iminoerythrose 4-phosphate + Sedoheptulose 7-phosphate (R06590, EC 2.2.1.1). Catalysed by transketolase: tktA.
  AMP <=> ADP. ATP + AMP <=> 2 ADP (R00127, EC 2.7.4.3). Catalysed by adenylate kinase: adk (PSHAa1208).
  IMP <=> 1-(5'-Phosphoribosyl)-5-formamido-4-imidazolecarboxamide. IMP + H2O <=> 1-(5'-Phosphoribosyl)-5-formamido-4-imidazolecarboxamide (R01127, EC 3.5.4.10). Catalysed by phosphoribosylaminoimidazolecarboxamide formyltransferase / IMP cyclohydrolase: purH (PSHAa0345).
  IMP <=> Xanthosine 5'-phosphate. IMP + NAD+ + H2O <=> Xanthosine 5'-phosphate + NADH + H+ (R01130, EC 1.1.1.205). Catalysed by IMP dehydrogenase: guaB (PSHAa0648).
  Xanthosine 5'-phosphate <=> Xanthosine. Xanthosine 5'-phosphate + H2O <=> Xanthosine + Orthophosphate (R02719, EC 3.1.3.5). Catalysed by 5'/3'-nucleotidase: surE (PSHAa0687); 5'-nucleotidase / UDP-sugar diphosphatase: PSHAa2167, ushA (PSHAb0345).
  Xanthosine <=> Xanthine. Xanthosine + Orthophosphate <=> Xanthine + alpha-D-Ribose 1-phosphate (R02297, EC 2.4.2.1). Catalysed by purine-nucleoside phosphorylase: deoD (PSHAb0082); purine/pyrimidine-nucleoside phosphorylase: PSHAa0672.
  L-Asparagine <=> L-Aspartate. ATP + L-Aspartate + Ammonia <=> AMP + Diphosphate + L-Asparagine (R00483, EC 6.3.1.1). Catalysed by aspartate--ammonia ligase: asnA (PSHAa2796).
  L-Asparagine <=> L-Aspartate. L-Asparagine + H2O <=> L-Aspartate + Ammonia (R00485, EC 3.5.1.1). Catalysed by L-asparaginase: ansA (PSHAa1408); L-asparaginase / beta-aspartyl-peptidase: iaaA (PSHAa1143).
  Sulfate <=> Adenylyl sulfate. ATP + Sulfate <=> Diphosphate + Adenylyl sulfate (R00529, EC 2.7.7.4). Catalysed by sulfate adenylyltransferase subunit 1: cysN (PSHAa0211); sulfate adenylyltransferase subunit 2: cysD (PSHAa0212).
  L-Asparagine <=> L-Aspartate. ATP + L-Aspartate + L-Glutamine + H2O <=> AMP + Diphosphate + L-Asparagine + L-Glutamate (R00578, EC 6.3.5.4). Catalysed by asparagine synthase (glutamine-hydrolysing): asnB (PSHAa1440).
  N-Acetylornithine <=> L-Ornithine. N-Acetylornithine + H2O <=> Acetate + L-Ornithine (R00669, EC 3.5.1.16). Catalysed by acetylornithine deacetylase: argE (PSHAa2292).
  Ethanol <=> Acetaldehyde. Ethanol + NADP+ <=> Acetaldehyde + NADPH + H+ (R00746, EC 1.1.1.2). Catalysed by alcohol dehydrogenase (NADP+): mtD (PSHAa2208).
  Ethanol <=> Acetaldehyde. Ethanol + NAD+ <=> Acetaldehyde + NADH + H+ (R00754, EC 1.1.1.1). Catalysed by S-(hydroxymethyl)glutathione dehydrogenase / alcohol dehydrogenase: adhC (PSHAa1386), adhC (PSHAa2213); alcohol dehydrogenase, propanol-preferring: adhP (PSHAb0511).
  5-Phosphoribosylamine <=> 5-Phospho-alpha-D-ribose 1-diphosphate. 5-Phosphoribosylamine + Diphosphate + L-Glutamate <=> L-Glutamine + 5-Phospho-alpha-D-ribose 1-diphosphate + H2O (R01072, EC 2.4.2.14). Catalysed by amidophosphoribosyltransferase: purF (PSHAa2070).
  L-Leucine <=> 4-Methyl-2-oxopentanoate. L-Leucine + H2O + NAD+ <=> 4-Methyl-2-oxopentanoate + Ammonia + NADH + H+ (R01088, EC 1.4.1.9). Catalysed by leucine dehydrogenase: bcd.
  L-Leucine <=> 4-Methyl-2-oxopentanoate. L-Leucine + 2-Oxoglutarate <=> 4-Methyl-2-oxopentanoate + L-Glutamate (R01090, EC 2.6.1.42). Catalysed by branched-chain amino acid aminotransferase: ilvE.
  Butanoyl-CoA <=> Crotonoyl-CoA. Butanoyl-CoA + NAD+ <=> Crotonoyl-CoA + NADH + H+ (R01171, EC 1.3.1.44). Catalysed by enoyl-[acyl-carrier protein] reductase / trans-2-enoyl-CoA reductase (NAD+): PSHAa2242.
  alpha-D-Glucose <=> beta-D-Glucose (R01602, EC 5.1.3.3). Catalysed by aldose 1-epimerase: galM (PSHAa1767).
  beta-D-Glucose <=> beta-D-Glucose 6-phosphate. ATP + beta-D-Glucose <=> ADP + beta-D-Glucose 6-phosphate (R01600, EC 2.7.1.2). Catalysed by glucokinase: PSHAa1364.
  alpha-D-Glucose <=> alpha-D-Glucose 6-phosphate. ATP + alpha-D-Glucose <=> ADP + alpha-D-Glucose 6-phosphate (R01786, EC 2.7.1.2). Catalysed by glucokinase: PSHAa1364.
  (S)-3-Hydroxybutanoyl-CoA <=> Acetoacetyl-CoA. (S)-3-Hydroxybutanoyl-CoA + NAD+ <=> Acetoacetyl-CoA + NADH + H+ (R01975, EC 1.1.1.35). Catalysed by 3-hydroxyacyl-CoA dehydrogenase / enoyl-CoA hydratase / 3-hydroxybutyryl-CoA epimerase: fadJ (PSHAa0967); 3-hydroxyacyl-CoA dehydrogenase / enoyl-CoA hydratase / 3-hydroxybutyryl-CoA epimerase / enoyl-CoA isomerase: fadB (PSHAa0011).
  N-Acetylornithine <=> N-Acetyl-L-glutamate 5-semialdehyde. N-Acetylornithine + 2-Oxoglutarate <=> N-Acetyl-L-glutamate 5-semialdehyde + L-Glutamate (R02283, EC 2.6.1.11). Catalysed by acetylornithine/N-succinyldiaminopimelate aminotransferase: astC (PSHAa0194), PSHAb0428.
  (S)-3-Hydroxybutanoyl-CoA <=> Crotonoyl-CoA. (S)-3-Hydroxybutanoyl-CoA <=> Crotonoyl-CoA + H2O (R03026, EC 4.2.1.17). Catalysed by enoyl-CoA hydratase: paaF (PSHAa0882); 3-hydroxyacyl-CoA dehydrogenase / enoyl-CoA hydratase / 3-hydroxybutyryl-CoA epimerase: fadJ; 3-hydroxyacyl-CoA dehydrogenase / enoyl-CoA hydratase / 3-hydroxybutyryl-CoA epimerase / enoyl-CoA isomerase: fadB.
  Links (S)-2-Methylbutanoyl-CoA and CoA. (S)-2-Methylbutanoyl-CoA + Enzyme N6-(dihydrolipoyl)lysine <=> CoA + [Dihydrolipoyllysine-residue (2-methylpropanoyl)transferase] S-(2-methylbutanoyl)dihydrolipoyllysine (R03174, EC 2.3.1.168). Catalysed by 2-oxoisovalerate dehydrogenase E2 component (dihydrolipoyl transacylase): dbT (PSHAa1630).
  5-Phosphoribosylamine <=> 5'-Phosphoribosylglycinamide. ATP + 5-Phosphoribosylamine + Glycine <=> ADP + Orthophosphate + 5'-Phosphoribosylglycinamide (R04144, EC 6.3.4.13). Catalysed by phosphoribosylamine---glycine ligase: purD (PSHAa0343).
  5'-Phosphoribosylglycinamide <=> 5'-Phosphoribosyl-N-formylglycinamide. 10-Formyltetrahydrofolate + 5'-Phosphoribosylglycinamide <=> Tetrahydrofolate + 5'-Phosphoribosyl-N-formylglycinamide (R04325, EC 2.1.2.2). Catalysed by phosphoribosylglycinamide formyltransferase 1: purN (PSHAa1948).
  5'-Phosphoribosyl-N-formylglycinamide <=> 2-(Formamido)-N1-(5'-phosphoribosyl)acetamidine. ATP + 5'-Phosphoribosyl-N-formylglycinamide + L-Glutamine + H2O <=> ADP + Orthophosphate + 2-(Formamido)-N1-(5'-phosphoribosyl)acetamidine + L-Glutamate (R04463, EC 6.3.5.3). Catalysed by phosphoribosylformylglycinamidine synthase: purL (PSHAa2330).
  2-(Formamido)-N1-(5'-phosphoribosyl)acetamidine <=> Aminoimidazole ribotide. ATP + 2-(Formamido)-N1-(5'-phosphoribosyl)acetamidine <=> ADP + Orthophosphate + Aminoimidazole ribotide (R04208, EC 6.3.3.1). Catalysed by phosphoribosylformylglycinamidine cyclo-ligase: purM (PSHAa1947).
  Aminoimidazole ribotide <=> 5-Carboxyamino-1-(5-phospho-D-ribosyl)imidazole. ATP + Aminoimidazole ribotide + HCO3- <=> ADP + Orthophosphate + 5-Carboxyamino-1-(5-phospho-D-ribosyl)imidazole (R07404, EC 6.3.4.18). Catalysed by 5-(carboxyamino)imidazole ribonucleotide synthase: purK (PSHAa1572).
  5-Carboxyamino-1-(5-phospho-D-ribosyl)imidazole <=> 1-(5-Phospho-D-ribosyl)-5-amino-4-imidazolecarboxylate (R07405, EC 5.4.99.18). Catalysed by 5-(carboxyamino)imidazole ribonucleotide mutase: purE (PSHAa1573).
  1-(5-Phospho-D-ribosyl)-5-amino-4-imidazolecarboxylate <=> 1-(5'-Phosphoribosyl)-5-amino-4-(N-succinocarboxamide)-imidazole. ATP + 1-(5-Phospho-D-ribosyl)-5-amino-4-imidazolecarboxylate + L-Aspartate <=> ADP + Orthophosphate + 1-(5'-Phosphoribosyl)-5-amino-4-(N-succinocarboxamide)-imidazole (R04591, EC 6.3.2.6). Catalysed by phosphoribosylaminoimidazole-succinocarboxamide synthase: purC (PSHAa0454).
  1-(5'-Phosphoribosyl)-5-amino-4-(N-succinocarboxamide)-imidazole <=> 1-(5'-Phosphoribosyl)-5-amino-4-imidazolecarboxamide. 1-(5'-Phosphoribosyl)-5-amino-4-(N-succinocarboxamide)-imidazole <=> Fumarate + 1-(5'-Phosphoribosyl)-5-amino-4-imidazolecarboxamide (R04559, EC 4.3.2.2). Catalysed by adenylosuccinate lyase: purB (PSHAa1692).
  1-(5'-Phosphoribosyl)-5-amino-4-imidazolecarboxamide <=> 1-(5'-Phosphoribosyl)-5-formamido-4-imidazolecarboxamide. 10-Formyltetrahydrofolate + 1-(5'-Phosphoribosyl)-5-amino-4-imidazolecarboxamide <=> Tetrahydrofolate + 1-(5'-Phosphoribosyl)-5-formamido-4-imidazolecarboxamide (R04560, EC 2.1.2.3). Catalysed by phosphoribosylaminoimidazolecarboxamide formyltransferase / IMP cyclohydrolase: purH.
  (2S,3S)-3-Hydroxy-2-methylbutanoyl-CoA <=> 2-Methylacetoacetyl-CoA. (2S,3S)-3-Hydroxy-2-methylbutanoyl-CoA + NAD+ <=> 2-Methylacetoacetyl-CoA + NADH + H+ (R04203, EC 1.1.1.35). Catalysed by 3-hydroxyacyl-CoA dehydrogenase / enoyl-CoA hydratase / 3-hydroxybutyryl-CoA epimerase: fadJ; 3-hydroxyacyl-CoA dehydrogenase / enoyl-CoA hydratase / 3-hydroxybutyryl-CoA epimerase / enoyl-CoA isomerase: fadB.
  (2S,3S)-3-Hydroxy-2-methylbutanoyl-CoA <=> 2-Methylbut-2-enoyl-CoA. (2S,3S)-3-Hydroxy-2-methylbutanoyl-CoA <=> 2-Methylbut-2-enoyl-CoA + H2O (R04204, EC 4.2.1.17). Catalysed by enoyl-CoA hydratase: paaF; 3-hydroxyacyl-CoA dehydrogenase / enoyl-CoA hydratase / 3-hydroxybutyryl-CoA epimerase: fadJ; 3-hydroxyacyl-CoA dehydrogenase / enoyl-CoA hydratase / 3-hydroxybutyryl-CoA epimerase / enoyl-CoA isomerase: fadB.
  2-Octaprenyl-6-methoxy-1,4-benzoquinone <=> 2-Octaprenyl-3-methyl-6-methoxy-1,4-benzoquinone. 2-Octaprenyl-6-methoxy-1,4-benzoquinone + S-Adenosyl-L-methionine <=> 2-Octaprenyl-3-methyl-6-methoxy-1,4-benzoquinone + S-Adenosyl-L-homocysteine (R04990). Catalysed by demethylmenaquinone methyltransferase / 2-methoxy-6-polyprenyl-1,4-benzoquinol methylase: ubiE.
  2-Octaprenyl-3-methyl-5-hydroxy-6-methoxy-1,4-benzoquinone <=> Ubiquinone-8. 2-Octaprenyl-3-methyl-5-hydroxy-6-methoxy-1,4-benzoquinone + S-Adenosyl-L-methionine <=> Ubiquinone-8 + S-Adenosyl-L-homocysteine (R05614, EC 2.1.1.64). Catalysed by 2-polyprenyl-6-hydroxyphenyl methylase / 3-demethylubiquinone-9 3-methyltransferase: ubiG.
  UDP-glucose <=> D-Glucose 1-phosphate. UTP + D-Glucose 1-phosphate <=> Diphosphate + UDP-glucose (R00289, EC 2.7.7.9). Catalysed by UTP--glucose-1-phosphate uridylyltransferase: galU (PSHAa0750).
  D-Fructose <=> D-Fructose 6-phosphate. ATP + D-Fructose <=> ADP + D-Fructose 6-phosphate (R00760, EC 2.7.1.4). Catalysed by fructokinase: PSHAb0209.
  Sucrose <=> D-Fructose. Sucrose + H2O <=> D-Fructose + D-Glucose (R00801, EC 3.2.1.20). Catalysed by alpha-glucosidase: PSHAa1351, PSHAa2848.
  (S)-3-Methyl-2-oxopentanoic acid + Enzyme N6-(lipoyl)lysine <=> [Dihydrolipoyllysine-residue (2-methylpropanoyl)transferase] S-(2-methylbutanoyl)dihydrolipoyllysine + CO2 (R04225, EC 1.2.4.4). Catalysed by 2-oxoisovalerate dehydrogenase E1 component subunit alpha: BckdhA (PSHAa1632); 2-oxoisovalerate dehydrogenase E1 component subunit beta: bkdA2 (PSHAa1631).
  Enzyme N6-(dihydrolipoyl)lysine + NAD+ <=> Enzyme N6-(lipoyl)lysine + NADH + H+ (R07618, EC 1.8.1.4). Catalysed by dihydrolipoyl dehydrogenase: lpd, PSHAa0758.

[Other genes on the map]
  glpE (PSHAa2314): thiosulfate sulfurtransferase [K02439; EC 2.8.1.1]
  plsX (PSHAa1810): fatty acid/phospholipid synthesis protein [K03621; EC 2.3.1.274]
  PSHAa1835: Beta-ureidopropionase [K12251; EC 3.5.1.53]

[Modules complete in this genome]
  Valine/isoleucine biosynthesis, pyruvate => valine / 2-oxobutanoate => isoleucine (M00019)
  Cysteine biosynthesis, serine => cysteine (M00021)
  Shikimate pathway, phosphoenolpyruvate + erythrose-4P => chorismate (M00022)
  Tryptophan biosynthesis, chorismate => tryptophan (M00023)
  Riboflavin biosynthesis, plants and bacteria, GTP => riboflavin/FMN/FAD (M00125)
  Histidine biosynthesis, PRPP => histidine (M00026)
  Glyoxylate cycle (M00012)
  Ubiquinone biosynthesis, prokaryotes, chorismate (+ polyprenyl-PP) => ubiquinol (M00117)
  Threonine biosynthesis, aspartate => homoserine => threonine (M00018)
  Heme biosynthesis, plants and bacteria, glutamate => heme (M00121)
  Leucine biosynthesis, 2-oxoisovalerate => 2-oxoisocaproate (M00432)
  Siroheme biosynthesis, glutamyl-tRNA => siroheme (M00846)
